Cardiolipin Biosynthesis CL(11:0/a-13:0/17:0/a-21:0) (SMP0185750)

Organism: Homo sapiens
Category: Metabolite Pathway / Metabolic

Description
Cardiolipin (CL) is an important component of the inner mitochondrial membrane where it constitutes about 20% of the total lipid composition. It is essential for the optimal function of numerous enzymes that are involved in mitochondrial energy metabolism (Wikipedia). Cardiolipin biosynthesis occurs mainly in the mitochondria, but there also exists an alternative synthesis route for CDP-diacylglycerol that takes place in the endoplasmic reticulum. This second route may supplement this pathway. All membrane-localized enzymes are coloured dark green in the image. First, dihydroxyacetone phosphate (or glycerone phosphate) from glycolysis is used by the cytosolic enzyme glycerol-3-phosphate dehydrogenase [NAD(+)] to synthesize sn-glycerol 3-phosphate. Second, the mitochondrial outer membrane enzyme glycerol-3-phosphate acyltransferase esterifies an acyl-group to the sn-1 position of sn-glycerol 3-phosphate to form 1-acyl-sn-glycerol 3-phosphate (lysophosphatidic acid or LPA). Third, the enzyme 1-acyl-sn-glycerol-3-phosphate acyltransferase converts LPA into phosphatidic acid (PA or 1,2-diacyl-sn-glycerol 3-phosphate) by esterifying an acyl-group to the sn-2 position of the glycerol backbone. PA is then transferred to the inner mitochondrial membrane to continue cardiolipin synthesis. Fourth, magnesium-dependent phosphatidate cytidylyltransferase catalyzes the conversion of PA into CDP-diacylglycerol. Fifth, CDP-diacylglycerol--glycerol-3-phosphate 3-phosphatidyltransferase synthesizes phosphatidylglycerophosphate (PGP). Sixth, phosphatidylglycerophosphatase and protein-tyrosine phosphatase dephosphorylates PGP to form phosphatidylglycerol (PG). Last, cardiolipin synthase catalyzes the synthesis of cardiolipin by transferring a phosphatidyl group from a second CDP-diacylglycerol to PG. It requires a divalent metal cation cofactor.

References
PMID 16678169, PMID 21173190, PMID 22409430, PMID 18238778, PMID 24549054, PMID 7772607, PMID 14702039, PMID 17974005